pyrimidine deoxyribonucleotide phosphorylation in Bacteroides fragilis YCH46
Subsystem of Generated by homology with MetaCyc database (JunGeng/Microbiota-D3), a genome-scale metabolic model of Bacteroides fragilis YCH46. It holds 3 reactions and 3 genes.

1. dTDP kinase (DTDPKIN-RXN), EC 2.7.4.6
   ATP + dTDP → ADP + dTTP  (system)
   Genes: YP_098404.1 or YP_101236.1
   Rhea 27683; KEGG R02093

2. dCMP kinase (RXN-7913), EC 2.7.4.25, 2.7.4.14, 2.7.4.13
   ATP + dCMP → ADP + dCDP  (system)
   Genes: YP_101023.1
   Rhea 25095; KEGG R01665

3. dCDP kinase (DCDPKIN-RXN), EC 2.7.4.6
   ATP + dCDP → ADP + dCTP  (system)
   Genes: YP_098404.1 or YP_101236.1
   Rhea 27679; KEGG R02326